1199191.3 (emmamglass/PATHGENN): Taurine and hypotaurine metabolism
Organism: Legionella pneumophila subsp. pneumophila str. Thunder Bay
4 reactions and 6 genes.
The model file names no subsystems; reactions are grouped by the subsystem or pathway that their identifiers have in BiGG, VMH, KEGG or MetaCyc, so a group may be only a fragment of its pathway.
Identifiers like lpn:lpg2261 are KEGG genes, often of other species, which seem to stand in for this genome's matching genes.

1. Acetyl-Coa:Phosphate Acetyltransferase (rxn34298_c), EC 2.3.1.8
   Phosphate + Acetyl-CoA ⇌ CoA + Acetylphosphate  (cytosol)
   Genes: lpn:lpg2261

2. Acetate Kinase (Ec:2.7.2.1) (rxn34299_c), EC 2.7.2.15
   ATP + Acetate ⇌ ADP + Acetylphosphate  (cytosol)
   Genes: lpn:lpg2262 or achr:C2U31_11105

3. Taurine, 2-oxoglutarate:O2 oxidoreductase (sulfite-forming) (rxn03630_c), EC 1.14.11.17
   Taurine + O2 + 2-Oxoglutarate → Aminoacetaldehyde + CO2 + Succinate + Sulfite  (cytosol)
   Genes: dfs:HGD76_00735

4. (5-L-Glutamyl)-Peptide:Taurine 5-Glutamyltransferase (rxn06025_c), EC 2.3.2.2
   (5-L-Glutamyl)-peptide + Taurine ⇌ 5-Glutamyl-taurine + Peptide  (cytosol)
   Genes: lpn:lpg0549 or amd:AMED_0106